Alanine, aspartate and glutamate metabolism in an organism or community that the file does not name
Subsystem of bin49.mdl (vicru93/Community-scale-metabolic-modelling-in-AD), a genome-scale metabolic model of an organism or community that the file does not name. It holds 8 reactions and 2 genes.
The model file names no subsystems; reactions are grouped by the subsystem or pathway that their identifiers have in BiGG, VMH, KEGG or MetaCyc, so a group may be only a fragment of its pathway.

- H2O + ATP + L-Aspartate + L-Glutamine => PPi + AMP + L-Glutamate + 2 H+ + L-Asparagine in the cytosol. L-aspartate:L-glutamine amido-ligase (AMP-forming) (EC 6.3.5.4), encoded by bin49.fa_assembly.RAST.CDS.700 and bin49.fa_assembly.RAST.CDS.700_mRNA.
- L-Glutamine + D-fructose-6-phosphate => D-Glucosamine phosphate + L-Glutamate in the cytosol. L-glutamine:D-fructose-6-phosphate isomerase (deaminating) (EC 2.6.1.16), no gene assigned.
- NADH + NH3 + 2-Oxoglutarate + H+ => H2O + NAD + L-Glutamate in the cytosol. L-Glutamate:NAD+ oxidoreductase (deaminating) (EC 1.4.1.2, 1.4.1.4, 1.4.1.3), no gene assigned.
- NADH + 2-Oxoglutarate + L-Glutamine + H+ => NAD + 2 L-Glutamate in the cytosol. L-glutamate:NAD+ oxidoreductase (transaminating) (EC 1.4.1.14), no gene assigned.
- Citrulline + ATP + L-Aspartate => PPi + AMP + 2 H+ + L-Argininosuccinate in the cytosol. L-Citrulline:L-aspartate ligase (AMP-forming) (EC 6.3.4.5), no gene assigned.
- L-Argininosuccinate => L-Arginine + Fumarate in the cytosol. 2-(Nomega-L-arginino)succinate arginine-lyase (fumarate-forming) (EC 4.3.2.1), no gene assigned.
- L-Alanine + Glyoxalate => Pyruvate + Glycine in the cytosol. L-Alanine:glyoxylate aminotransferase (EC 2.6.1.44), no gene assigned.
- NADH + NH3 + Pyruvate + H+ => H2O + NAD + L-Alanine in the cytosol. L-Alanine:NAD+ oxidoreductase (deaminating) (EC 1.4.1.1), no gene assigned.